778_or_mb1_mdr_rdr_dp_mb2_lib_bz_fix (JorgeAEP/JorgeEspejel_MasterThesis): Glycerolipid metabolism
Organism: an organism or community that the file does not name
3 reactions and 14 genes.
The model file names no subsystems; reactions are grouped by the subsystem or pathway that their identifiers have in BiGG, VMH, KEGG or MetaCyc, so a group may be only a fragment of its pathway.

- D-Glyceraldehyde + H+ + NADPH ⇌ Glycerol + NADP+ in the cytosol. Alcohol dehydrogenase  glycerol  NADP (EC 1.1.1.2, 1.1.1.21, 1.1.1.372, 1.1.1.72), encoded by CMBLPF_01215 or CMBLPF_02713 or CMBLPF_03281 or CMBLPF_03425.
- ATP + Dihydroxyacetone → ADP + Dihydroxyacetone phosphate + H+ in the cytosol. Dihydroxyacetone kinase (EC 2.7.1.29), encoded by CMBLPF_00767 or CMBLPF_03282 or CMBLPF_05172 or CMBLPF_05452.
- D-Glyceraldehyde + H2O + NAD+ → (R)-Glycerate + 2 H+ + NADH in the cytosol. D-Glyceraldehyde dehydrogenase (EC 1.2.1.3), encoded by CMBLPF_02714 or CMBLPF_02933 or CMBLPF_03053 or CMBLPF_03201 or CMBLPF_04783 or CMBLPF_04928.

Genes: CMBLPF_01215, CMBLPF_02713, CMBLPF_03281, CMBLPF_03425, CMBLPF_00767, CMBLPF_03282, CMBLPF_05172, CMBLPF_05452, CMBLPF_02714, CMBLPF_02933, CMBLPF_03053, CMBLPF_03201, CMBLPF_04783, CMBLPF_04928